Carnobacterium_maltaromaticum_S42_bc37_testmultiplegenomes (TheMEMOLab/SalmonMicrobialGenomeAtlas_SMGA): Starch and sucrose metabolism
Organism: Carnobacterium maltaromaticum
7 reactions and 17 genes.
The model file names no subsystems; reactions are grouped by the subsystem or pathway that their identifiers have in BiGG, VMH, KEGG or MetaCyc, so a group may be only a fragment of its pathway.

1. cellobiose glucohydrolase (R_rxn00222), EC 3.2.1.21, 3.2.1.74
   H2O + Cellobiose -> 2 D-Glucose  (cytosol)
   Genes: Carnobacterium_maltaromaticum_S42_bc37__testmultiplegenomes.RAST.CDS.2429 or Carnobacterium_maltaromaticum_S42_bc37__testmultiplegenomes.RAST.CDS.3890 or Carnobacterium_maltaromaticum_S42_bc37__testmultiplegenomes.RAST.CDS.514 or Carnobacterium_maltaromaticum_S42_bc37__testmultiplegenomes.RAST.CDS.3900 or Carnobacterium_maltaromaticum_S42_bc37__testmultiplegenomes.RAST.CDS.513 or Carnobacterium_maltaromaticum_S42_bc37__testmultiplegenomes.RAST.CDS.3899 or Carnobacterium_maltaromaticum_S42_bc37__testmultiplegenomes.RAST.CDS.3891 or Carnobacterium_maltaromaticum_S42_bc37__testmultiplegenomes.RAST.CDS.2430 or Carnobacterium_maltaromaticum_S42_bc37__testmultiplegenomes.RAST.CDS.3889 or Carnobacterium_maltaromaticum_S42_bc37__testmultiplegenomes.RAST.CDS.2431

2. alpha alpha Trehalose 6 phosphate phosphoglucohydrolase (R_rxn00606), EC 3.2.1.122, 3.2.1.93
   H2O + Alpha,alpha'-Trehalose 6-phosphate <-> D-Glucose + D-Glucose 6-phosphate  (cytosol)
   Genes: Carnobacterium_maltaromaticum_S42_bc37__testmultiplegenomes.RAST.CDS.4201

3. Maltose phosphate 1 beta D glucosyltransferase (R_rxn01132), EC 2.4.1.8
   Phosphate + Maltose <-> D-Glucose + Beta D Glucose 1 phosphate  (cytosol)
   Genes: Carnobacterium_maltaromaticum_S42_bc37__testmultiplegenomes.RAST.CDS.2824 or Carnobacterium_maltaromaticum_S42_bc37__testmultiplegenomes.RAST.CDS.2827 or Carnobacterium_maltaromaticum_S42_bc37__testmultiplegenomes.RAST.CDS.2825 or Carnobacterium_maltaromaticum_S42_bc37__testmultiplegenomes.RAST.CDS.2826

4. alpha alpha Trehalose orthophosphate beta D glucosyltransferase (R_rxn01966), EC 2.4.1.64
   Phosphate + Trehalose <-> D-Glucose + Beta D Glucose 1 phosphate  (cytosol)
   Genes: Carnobacterium_maltaromaticum_S42_bc37__testmultiplegenomes.RAST.CDS.2826 or Carnobacterium_maltaromaticum_S42_bc37__testmultiplegenomes.RAST.CDS.2824 or Carnobacterium_maltaromaticum_S42_bc37__testmultiplegenomes.RAST.CDS.2827 or Carnobacterium_maltaromaticum_S42_bc37__testmultiplegenomes.RAST.CDS.2825

5. beta D Glucose 1 phosphate 1 6 phosphomutase (R_rxn01967), EC 5.4.2.6
   Beta D Glucose 1 phosphate <-> Beta D glucose 6 phosphate  (cytosol)
   Genes: Carnobacterium_maltaromaticum_S42_bc37__testmultiplegenomes.RAST.CDS.2823

6. sucrose phosphate alpha D glucosyltransferase (R_rxn00577), EC 2.4.1.7
   Phosphate + Sucrose -> D-Glucose 1-phosphate + D-Fructose  (cytosol)
   Genes: unknown gene

7. Maltose 6 phosphate 6 phosphoglucohydrolase (R_rxn00607), EC 3.2.1.122
   H2O + Maltose 6'-phosphate -> D-Glucose + D-Glucose 6-phosphate  (cytosol)
   Genes: Carnobacterium_maltaromaticum_S42_bc37__testmultiplegenomes.RAST.CDS.881